One subsystem of ecModel (SysBioChalmers/EnzymeConstrained_humanModels), a genome-scale metabolic model of Homo sapiens: 43 reactions and 12 genes.

1. (arm)
   4-androstene-3,17-dione + H+ + NADPH -> pmet_HMR_1973  (cytosol)
   Genes: HSD17B7 or HSD17B12 or AKR1C3 or HSD17B11 or HSD17B8

2. (No1)
   0.00038052 prot_P56937 [extracellular] + pmet_HMR_1973 [cytosol] -> NADP+ [cytosol] + testosterone [cytosol]
   Genes: HSD17B7

3. (arm)
   H+ + NADPH + testosterone -> pmet_HMR_1976  (cytosol)
   Genes: SRD5A3 or SRD5A1 or SRD5A2

4. (No1)
   5.6632e-07 prot_Q9H8P0 [extracellular] + pmet_HMR_1976 [cytosol] -> 5-alpha-dihydrotestosterone [cytosol] + NADP+ [cytosol]
   Genes: SRD5A3

5. (No1)
   5-alpha-dihydrotestosterone [cytosol] + H+ [cytosol] + NADPH [cytosol] + 0.0036075 prot_P17516 [extracellular] -> 5alpha-androstane-3alpha,17beta-diol [cytosol] + NADP+ [cytosol]
   Genes: AKR1C4

6. (reversible) (No1)
   5alpha-androstane-3alpha,17beta-diol [cytosol] + NADP+ [cytosol] + 1.1067e-06 prot_P17516 [extracellular] -> 5-alpha-dihydrotestosterone [cytosol] + H+ [cytosol] + NADPH [cytosol]
   Genes: AKR1C4

7. (No1)
   5-alpha-dihydrotestosterone [cytosol] + H+ [cytosol] + sulfate [cytosol] + 4.2867e-05 prot_P08842 [extracellular] -> 5alpha-dihydrotestosterone-sulfate [cytosol] + H2O [cytosol]
   Genes: STS

8. (reversible) (No1)
   5alpha-dihydrotestosterone-sulfate [cytosol] + H2O [cytosol] + 4.2867e-05 prot_P08842 [extracellular] -> 5-alpha-dihydrotestosterone [cytosol] + H+ [cytosol] + sulfate [cytosol]
   Genes: STS

9. (reversible) (No1)
   androsterone [cytosol] + H+ [cytosol] + sulfate [cytosol] + 4.2867e-05 prot_P08842 [extracellular] -> androsterone sulfate [cytosol] + H2O [cytosol]
   Genes: STS

10. (No1)
   androsterone sulfate [cytosol] + H2O [cytosol] + 4.2867e-05 prot_P08842 [extracellular] -> androsterone [cytosol] + H+ [cytosol] + sulfate [cytosol]
   Genes: STS

11. (No2)
   5.6632e-07 prot_P18405 [extracellular] + pmet_HMR_1976 [cytosol] -> 5-alpha-dihydrotestosterone [cytosol] + NADP+ [cytosol]
   Genes: SRD5A1

12. (No3)
   5.6632e-07 prot_P31213 [extracellular] + pmet_HMR_1976 [cytosol] -> 5-alpha-dihydrotestosterone [cytosol] + NADP+ [cytosol]
   Genes: SRD5A2

13. (No2)
   4.7893e-05 prot_Q53GQ0 [extracellular] + pmet_HMR_1973 [cytosol] -> NADP+ [cytosol] + testosterone [cytosol]
   Genes: HSD17B12

14. (No3)
   0.0036075 prot_P42330 [extracellular] + pmet_HMR_1973 [cytosol] -> NADP+ [cytosol] + testosterone [cytosol]
   Genes: AKR1C3

15. (No4)
   4.7893e-05 prot_Q8NBQ5 [extracellular] + pmet_HMR_1973 [cytosol] -> NADP+ [cytosol] + testosterone [cytosol]
   Genes: HSD17B11

16. (No5)
   4.7893e-05 prot_Q92506 [extracellular] + pmet_HMR_1973 [cytosol] -> NADP+ [cytosol] + testosterone [cytosol]
   Genes: HSD17B8

17. (No1)
   5alpha-androstane-3,17-dione [cytosol] + H+ [cytosol] + NADH [cytosol] + 5.4466e-07 prot_P42330 [extracellular] -> androsterone [cytosol] + NAD+ [cytosol]
   Genes: AKR1C3

18. (No1)
   5alpha-androstane-3,17-dione [cytosol] + H+ [cytosol] + NADPH [cytosol] + 1.5518e-06 prot_P42330 [extracellular] -> androsterone [cytosol] + NADP+ [cytosol]
   Genes: AKR1C3

19. (No1)
   H+ [cytosol] + NADPH [cytosol] + O2 [cytosol] + pregnenolone [cytosol] + 0.0003268 prot_P05093 [extracellular] -> 17alpha-hydroxypregnenolone [cytosol] + H2O [cytosol] + NADP+ [cytosol]
   Genes: CYP17A1

20. (No1)
   17alpha-hydroxypregnenolone [cytosol] + PAPS [cytosol] + 0.021368 prot_O00204 [extracellular] -> 17alpha-hydroxypregnenolone sulfate [cytosol] + H+ [cytosol] + PAP [cytosol]
   Genes: SULT2B1

21. (No1)
   17alpha-hydroxypregnenolone sulfate [cytosol] + H2O [cytosol] + 4.2867e-05 prot_P08842 [extracellular] -> 17alpha-hydroxypregnenolone [cytosol] + H+ [cytosol] + sulfate [cytosol]
   Genes: STS

22. (No1)
   PAPS [cytosol] + pregnenolone [cytosol] + 0.021368 prot_O00204 [extracellular] -> H+ [cytosol] + PAP [cytosol] + pregnenolone sulfate [cytosol]
   Genes: SULT2B1

23. (No1)
   H2O [cytosol] + pregnenolone sulfate [cytosol] + 4.2867e-05 prot_P08842 [extracellular] -> H+ [cytosol] + pregnenolone [cytosol] + sulfate [cytosol]
   Genes: STS

24. (arm)
   4-androstene-3,17-dione + H+ + NADPH -> pmet_HMR_1974  (endoplasmic reticulum)
   Genes: HSD17B7 or HSD17B12 or AKR1C3 or HSD17B11 or HSD17B8

25. (No1)
   0.00038052 prot_P56937 [extracellular] + pmet_HMR_1974 [endoplasmic reticulum] -> NADP+ [endoplasmic reticulum] + testosterone [endoplasmic reticulum]
   Genes: HSD17B7

26. (arm)
   H+ + NADPH + testosterone -> pmet_HMR_1977  (endoplasmic reticulum)
   Genes: SRD5A3 or SRD5A1 or SRD5A2

27. (No1)
   5.6632e-07 prot_Q9H8P0 [extracellular] + pmet_HMR_1977 [endoplasmic reticulum] -> 5-alpha-dihydrotestosterone [endoplasmic reticulum] + NADP+ [endoplasmic reticulum]
   Genes: SRD5A3

28. (No2)
   5.6632e-07 prot_P18405 [extracellular] + pmet_HMR_1977 [endoplasmic reticulum] -> 5-alpha-dihydrotestosterone [endoplasmic reticulum] + NADP+ [endoplasmic reticulum]
   Genes: SRD5A1

29. (No3)
   5.6632e-07 prot_P31213 [extracellular] + pmet_HMR_1977 [endoplasmic reticulum] -> 5-alpha-dihydrotestosterone [endoplasmic reticulum] + NADP+ [endoplasmic reticulum]
   Genes: SRD5A2

30. (No2)
   4.7893e-05 prot_Q53GQ0 [extracellular] + pmet_HMR_1974 [endoplasmic reticulum] -> NADP+ [endoplasmic reticulum] + testosterone [endoplasmic reticulum]
   Genes: HSD17B12

31. (No3)
   0.0036075 prot_P42330 [extracellular] + pmet_HMR_1974 [endoplasmic reticulum] -> NADP+ [endoplasmic reticulum] + testosterone [endoplasmic reticulum]
   Genes: AKR1C3

32. (No4)
   4.7893e-05 prot_Q8NBQ5 [extracellular] + pmet_HMR_1974 [endoplasmic reticulum] -> NADP+ [endoplasmic reticulum] + testosterone [endoplasmic reticulum]
   Genes: HSD17B11

33. (No5)
   4.7893e-05 prot_Q92506 [extracellular] + pmet_HMR_1974 [endoplasmic reticulum] -> NADP+ [endoplasmic reticulum] + testosterone [endoplasmic reticulum]
   Genes: HSD17B8

34. (arm)
   4-androstene-3,17-dione + H+ + NADPH -> pmet_HMR_2015  (endoplasmic reticulum)
   Genes: SRD5A3 or SRD5A1 or SRD5A2

35. (No1)
   5.6632e-07 prot_Q9H8P0 [extracellular] + pmet_HMR_2015 [endoplasmic reticulum] -> 5alpha-androstane-3,17-dione [endoplasmic reticulum] + NADP+ [endoplasmic reticulum]
   Genes: SRD5A3

36. (No1)
   5alpha-androstane-3,17-dione [endoplasmic reticulum] + H+ [endoplasmic reticulum] + NADH [endoplasmic reticulum] + 5.4466e-07 prot_P42330 [extracellular] -> androsterone [endoplasmic reticulum] + NAD+ [endoplasmic reticulum]
   Genes: AKR1C3

37. (No1)
   5alpha-androstane-3,17-dione [endoplasmic reticulum] + H+ [endoplasmic reticulum] + NADPH [endoplasmic reticulum] + 1.5518e-06 prot_P42330 [extracellular] -> androsterone [endoplasmic reticulum] + NADP+ [endoplasmic reticulum]
   Genes: AKR1C3

38. (reversible) (arm)
   5alpha-androstane-3,17-dione + NADP+ -> pmet_HMR_2015_REV  (endoplasmic reticulum)
   Genes: SRD5A3 or SRD5A1 or SRD5A2

39. (reversible) (No1)
   5.6632e-07 prot_Q9H8P0 [extracellular] + pmet_HMR_2015_REV [endoplasmic reticulum] -> 4-androstene-3,17-dione [endoplasmic reticulum] + H+ [endoplasmic reticulum] + NADPH [endoplasmic reticulum]
   Genes: SRD5A3

40. (reversible) (No2)
   5.6632e-07 prot_P18405 [extracellular] + pmet_HMR_2015_REV [endoplasmic reticulum] -> 4-androstene-3,17-dione [endoplasmic reticulum] + H+ [endoplasmic reticulum] + NADPH [endoplasmic reticulum]
   Genes: SRD5A1

41. (reversible) (No3)
   5.6632e-07 prot_P31213 [extracellular] + pmet_HMR_2015_REV [endoplasmic reticulum] -> 4-androstene-3,17-dione [endoplasmic reticulum] + H+ [endoplasmic reticulum] + NADPH [endoplasmic reticulum]
   Genes: SRD5A2

42. (No2)
   5.6632e-07 prot_P18405 [extracellular] + pmet_HMR_2015 [endoplasmic reticulum] -> 5alpha-androstane-3,17-dione [endoplasmic reticulum] + NADP+ [endoplasmic reticulum]
   Genes: SRD5A1

43. (No3)
   5.6632e-07 prot_P31213 [extracellular] + pmet_HMR_2015 [endoplasmic reticulum] -> 5alpha-androstane-3,17-dione [endoplasmic reticulum] + NADP+ [endoplasmic reticulum]
   Genes: SRD5A2

Genes: CYP17A1, SULT2B1, STS, HSD17B7, HSD17B12, AKR1C3, HSD17B11, HSD17B8, SRD5A3, SRD5A1, SRD5A2, AKR1C4

Subsystem: Androgen metabolism